Nitrotoluene degradation in Pantoea ananatis LMG 5342
Subsystem of Path2Models BMID000000140822, a genome-scale metabolic model of Pantoea ananatis LMG 5342. It holds 3 reactions and 3 genes.
The model assigns no subsystems; reactions are grouped by the KEGG pathway of their KEGG reaction, so a group may be only a fragment of its pathway. Arrows are two-way because the pipeline did not curate directions.

reaction | equation | compartment | EC | gene rule | PMID
R08042 | H2O + 2-hydroxylamino-4,6-dinitrotoluene + 2 NAD(+) <-> 2 H(+) + 2 NADH(2-) + 2,4,6-trinitrotoluene | intracellular | 1.-.-.- | PANA5342_2477 or PANA5342_2650 or PANA5342_2970 | -
R08017 | 2 H(+) + 2 NADH(2-) + 2,4,6-trinitrotoluene <-> 4-hydroxylamino-2,6-dinitrotoluene + H2O + 2 NAD(+) | intracellular | 1.-.-.- | PANA5342_2477 or PANA5342_2650 or PANA5342_2970 | -
R08014 | 2 H(+) + 2,4,6-trinitrotoluene + 2 NADPH <-> 4-hydroxylamino-2,6-dinitrotoluene + H2O + 2 NADP(+) | intracellular | 1.-.-.-, 1.7.1.- | PANA5342_2477 or PANA5342_2650 or PANA5342_2970 | -